EMBL GEMs Halomonas pantelleriensis AAP: Glyoxylate Metabolism
Organism: Halomonas pantelleriensis AAP
5 reactions and 3 genes.
The model file names no subsystems; reactions are grouped by the subsystem or pathway that their identifiers have in BiGG, VMH, KEGG or MetaCyc, so a group may be only a fragment of its pathway.

1. Glyoxalate carboligase (GLXCL), EC 4.1.1.47
   2 Glyoxylate + H+ -> 2-Hydroxy-3-oxopropanoate + CO2  (cytosol)
   Genes: WP_089658083.1

2. Glycerate kinase (GLYCK), EC 2.7.1.31
   ATP + (R)-Glycerate -> 3-Phospho-D-glycerate + ADP + H+  (cytosol)
   Genes: WP_089659440.1

3. Glycolate dehydrogenase (NAD) (GLYCLTDx), EC 1.1.1.79
   Glyoxylate + H+ + NADH -> Glycolate + NAD+  (cytosol)
   Genes: WP_089657628.1

4. Glycolate dehydrogenase (NADP) (GLYCLTDy), EC 1.1.1.79
   Glyoxylate + H+ + NADPH -> Glycolate + NADP+  (cytosol)
   Genes: WP_089657628.1

5. OXACOAL, EC 6.2.1.8
   ATP + CoA + Oxalate -> AMP + Oxalyl-CoA + Diphosphate  (cytosol)